One subsystem of Model Exported from COBRA Toolbox (ashi198/GSMM_internship), a genome-scale metabolic model of an organism or community that the file does not name: 89 reactions and 68 genes.
The model file names no subsystems; reactions are grouped by the subsystem or pathway that their identifiers have in BiGG, VMH, KEGG or MetaCyc, so a group may be only a fragment of its pathway.

1. ATP diphosphohydrolase (diphosphate-forming);
   H2O + ATP <=> Diphosphate + AMP  (unknownCompartment1)
   Genes: COBRAProtein793 [WP_102299448.1]
   Note: Included by getKEGGModelForOrganism (using HMMs)

2. ATP diphosphate-lyase (cyclizing; 3',5'-cyclic-AMP-forming)
   ATP <=> Diphosphate + 3',5'-Cyclic AMP  (unknownCompartment1)
   Genes: COBRAProtein804 [WP_102294787.1]
   Note: Included by getKEGGModelForOrganism (using HMMs)

3. adenosine 3',5'-phosphate 5'-nucleotidohydrolase
   H2O + 3',5'-Cyclic AMP <=> AMP  (unknownCompartment1)
   Genes: COBRAProtein764 [WP_017106836.1]
   Note: Included by getKEGGModelForOrganism (using HMMs)

4. ATP:AMP phosphotransferase
   ATP + AMP <=> 2 ADP  (unknownCompartment1)
   Genes: COBRAProtein326 [WP_009847341.1]
   Note: Included by getKEGGModelForOrganism (using HMMs)

5. ATP:carbamate phosphotransferase
   ATP + Ammonia + HCO3- <=> H2O + ADP + Carbamoyl phosphate  (unknownCompartment1)
   Genes: COBRAProtein319 [WP_017108588.1] or COBRAProtein320 [WP_102336696.1]
   Note: Included by getKEGGModelForOrganism (using HMMs)

6. carbamoyl-phosphate:oxamate carbamoyltransferase
   Carbamoyl phosphate + Oxamate <=> Orthophosphate + Oxalureate  (unknownCompartment1)
   Genes: COBRAProtein411 [WP_102296710.1]
   Note: Included by getKEGGModelForOrganism (using HMMs)

7. (S)-ureidoglycolate:NAD+ oxidoreductase
   NAD+ + (S)-Ureidoglycolate <=> NADH + H+ + Oxalureate  (unknownCompartment1)
   Genes: COBRAProtein57 [WP_009845879.1]
   Note: Included by getKEGGModelForOrganism (using HMMs)

8. (S)-Ureidoglycolate:NADP+ oxidoreductase
   NADP+ + (S)-Ureidoglycolate <=> NADPH + H+ + Oxalureate  (unknownCompartment1)
   Genes: COBRAProtein57 [WP_009845879.1]
   Note: Included by getKEGGModelForOrganism (using HMMs)

9. AMP phosphoribohydrolase
   H2O + AMP <=> D-Ribose 5-phosphate + Adenine  (unknownCompartment1)
   Genes: COBRAProtein819 [WP_102300271.1]
   Note: Included by getKEGGModelForOrganism (using HMMs)

10. ADP-ribose ribophosphohydrolase
   H2O + ADP-ribose <=> AMP + D-Ribose 5-phosphate  (unknownCompartment1)
   Genes: COBRAProtein449 [WP_017106838.1] or COBRAProtein450 [WP_029225657.1] or COBRAProtein451 [WP_065106065.1]
   Note: Included by getKEGGModelForOrganism (using HMMs)

11. AMP:diphosphate phospho-D-ribosyltransferase
   Diphosphate + AMP <=> 5-Phospho-alpha-D-ribose 1-diphosphate + Adenine  (unknownCompartment1)
   Genes: COBRAProtein238 [WP_017106168.1]
   Note: Included by getKEGGModelForOrganism (using HMMs)

12. 5-phosphoribosylamine:diphosphate phospho-alpha-D-ribosyltransferase (glutamate-amidating)
   Diphosphate + L-Glutamate + 5-Phosphoribosylamine <=> H2O + L-Glutamine + 5-Phospho-alpha-D-ribose 1-diphosphate  (unknownCompartment1)
   Genes: COBRAProtein242 [WP_017106165.1]
   Note: Included by getKEGGModelForOrganism (using HMMs)

13. Xanthosine-5'-phosphate:L-glutamine amido-ligase (AMP-forming)
   H2O + ATP + L-Glutamine + Xanthosine 5'-phosphate <=> Diphosphate + AMP + L-Glutamate + GMP  (unknownCompartment1)
   Genes: COBRAProtein639 [WP_017106473.1]
   Note: Included by getKEGGModelForOrganism (using HMMs)

14. 5'-Phosphoribosylformylglycinamide:L-glutamine amido-ligase (ADP-forming)
   H2O + ATP + L-Glutamine + 5'-Phosphoribosyl-N-formylglycinamide <=> ADP + Orthophosphate + L-Glutamate + 2-(Formamido)-N1-(5'-phosphoribosyl)acetamidine  (unknownCompartment1)
   Genes: COBRAProtein640 [WP_102295109.1]
   Note: Included by getKEGGModelForOrganism (using HMMs)

15. 2-(Formamido)-N1-(5-phosphoribosyl)acetamidine cyclo-ligase (ADP-forming)
   ATP + 2-(Formamido)-N1-(5'-phosphoribosyl)acetamidine <=> ADP + Orthophosphate + Aminoimidazole ribotide  (unknownCompartment1)
   Genes: COBRAProtein638 [WP_017108605.1]
   Note: Included by getKEGGModelForOrganism (using HMMs)

16. 5-amino-1-(5-phospho-D-ribosyl)imidazole:carbon-dioxide ligase (ADP-forming)
   ATP + HCO3- + Aminoimidazole ribotide <=> ADP + Orthophosphate + 5-Carboxyamino-1-(5-phospho-D-ribosyl)imidazole  (unknownCompartment1)
   Genes: COBRAProtein464 [WP_102296540.1]
   Note: Included by getKEGGModelForOrganism (using HMMs)

17. 5-carboxyamino-1-(5-phospho-D-ribosyl)imidazole carboxymutase
   5-Carboxyamino-1-(5-phospho-D-ribosyl)imidazole <=> 1-(5-Phospho-D-ribosyl)-5-amino-4-imidazolecarboxylate  (unknownCompartment1)
   Genes: COBRAProtein463 [WP_004735777.1]
   Note: Included by getKEGGModelForOrganism (using HMMs)

18. 1-(5-Phosphoribosyl)-5-amino-4-carboxyimidazole:L-aspartate ligase (ADP-forming)
   ATP + L-Aspartate + 1-(5-Phospho-D-ribosyl)-5-amino-4-imidazolecarboxylate <=> ADP + Orthophosphate + 1-(5'-Phosphoribosyl)-5-amino-4-(N-succinocarboxamide)-imidazole  (unknownCompartment1)
   Genes: COBRAProtein628 [WP_102296153.1] or COBRAProtein638 [WP_017108605.1]
   Note: Included by getKEGGModelForOrganism (using HMMs)

19. 1-(5'-Phosphoribosyl)-5-amino-4-(N-succinocarboxamide)-imidazole AMP-lyase
   1-(5'-Phosphoribosyl)-5-amino-4-(N-succinocarboxamide)-imidazole <=> Fumarate + 1-(5'-Phosphoribosyl)-5-amino-4-imidazolecarboxamide  (unknownCompartment1)
   Genes: COBRAProtein548 [WP_065103839.1]
   Note: Included by getKEGGModelForOrganism (using HMMs)

20. N6-(1,2-dicarboxyethyl)AMP AMP-lyase (fumarate-forming)
   N6-(1,2-Dicarboxyethyl)-AMP <=> AMP + Fumarate  (unknownCompartment1)
   Genes: COBRAProtein548 [WP_065103839.1]
   Note: Included by getKEGGModelForOrganism (using HMMs)

21. 1-(5'-Phosphoribosyl)-5-amino-4-imidazolecarboxamide:pyrophosphate phosphoribosyltransferase
   Diphosphate + 1-(5'-Phosphoribosyl)-5-amino-4-imidazolecarboxamide <=> 5-Phospho-alpha-D-ribose 1-diphosphate + 5-Amino-4-imidazolecarboxyamide  (unknownCompartment1)
   Genes: COBRAProtein238 [WP_017106168.1]
   Note: Included by getKEGGModelForOrganism (using HMMs)

22. IMP:diphosphate phospho-D-ribosyltransferase
   Diphosphate + IMP <=> 5-Phospho-alpha-D-ribose 1-diphosphate + Hypoxanthine  (unknownCompartment1)
   Genes: COBRAProtein239 [WP_010435974.1]
   Note: Included by getKEGGModelForOrganism (using HMMs)

23. GMP:diphosphate 5-phospho-alpha-D-ribosyltransferase
   Diphosphate + GMP <=> 5-Phospho-alpha-D-ribose 1-diphosphate + Guanine  (unknownCompartment1)
   Genes: COBRAProtein239 [WP_010435974.1] or COBRAProtein248 [WP_017084190.1]
   Note: Included by getKEGGModelForOrganism (using HMMs)

24. XMP:pyrophosphate phosphoribosyltransferase
   Diphosphate + Xanthosine 5'-phosphate <=> 5-Phospho-alpha-D-ribose 1-diphosphate + Xanthine  (unknownCompartment1)
   Genes: COBRAProtein239 [WP_010435974.1] or COBRAProtein248 [WP_017084190.1]
   Note: Included by getKEGGModelForOrganism (using HMMs)

25. Guanine aminohydrolase
   H2O + Guanine <=> Ammonia + Xanthine  (unknownCompartment1)
   Genes: COBRAProtein434 [WP_102297756.1]
   Note: Included by getKEGGModelForOrganism (using HMMs)

26. hypoxanthine:NAD+ oxidoreductase
   H2O + NAD+ + Hypoxanthine <=> NADH + H+ + Xanthine  (unknownCompartment1)
   Genes: COBRAProtein60 [WP_102297762.1] or COBRAProtein755 [WP_102297765.1]
   Note: Included by getKEGGModelForOrganism (using HMMs)

27. xanthine:NAD+ oxidoreductase
   H2O + NAD+ + Xanthine <=> NADH + H+ + Urate  (unknownCompartment1)
   Genes: COBRAProtein60 [WP_102297762.1] or COBRAProtein755 [WP_102297765.1]
   Note: Included by getKEGGModelForOrganism (using HMMs)

28. urate,NADH:oxygen oxidoreductase (5-hydroxyisourate forming)
   NADH + Oxygen + H+ + Urate <=> H2O + NAD+ + 5-Hydroxyisourate  (unknownCompartment1)
   Genes: COBRAProtein162 [WP_102298657.1]
   Note: Included by getKEGGModelForOrganism (using HMMs)

29. 5-hydroxyisourate amidohydrolase
   H2O + 5-Hydroxyisourate <=> 5-Hydroxy-2-oxo-4-ureido-2,5-dihydro-1H-imidazole-5-carboxylate  (unknownCompartment1)
   Genes: COBRAProtein824 [WP_004732855.1]
   Note: Included by getKEGGModelForOrganism (using HMMs)

30. 5-hydroxy-2-oxo-4-ureido-2,5-dihydro-1H-imidazole-5-carboxylate carboxy-lyase [(S)-allantoin-forming]
   5-Hydroxy-2-oxo-4-ureido-2,5-dihydro-1H-imidazole-5-carboxylate <=> CO2 + (S)-Allantoin  (unknownCompartment1)
   Genes: COBRAProtein884 [WP_235800501.1]
   Note: Included by getKEGGModelForOrganism (using HMMs)

31. (S)-allantoin amidohydrolase
   H2O + (S)-Allantoin <=> Allantoate  (unknownCompartment1)
   Genes: COBRAProtein904 [WP_102297728.1]
   Note: Included by getKEGGModelForOrganism (using HMMs)

32. Allantoate amidinohydrolase
   H2O + Allantoate <=> Urea + (S)-Ureidoglycolate  (unknownCompartment1)
   Genes: COBRAProtein428 [WP_102280340.1]
   Note: Included by getKEGGModelForOrganism (using HMMs)

33. Urea amidohydrolase
   H2O + Urea <=> CO2 + 2 Ammonia  (unknownCompartment1)
   Genes: COBRAProtein412 [WP_065113454.1] or COBRAProtein413 [WP_102297445.1] or COBRAProtein414 [WP_004735119.1]
   Note: Included by getKEGGModelForOrganism (using HMMs)

34. (S)-ureidoglycolate urea-lyase (glyoxylate-forming)
   (S)-Ureidoglycolate <=> Glyoxylate + Urea  (unknownCompartment1)
   Genes: COBRAProtein432 [WP_102297732.1]
   Note: Included by getKEGGModelForOrganism (using HMMs)

35. xanthosine:orthophosphate ribosyltransferase
   Orthophosphate + Xanthosine <=> Xanthine + alpha-D-Ribose 1-phosphate  (unknownCompartment1)
   Genes: COBRAProtein236 [WP_004732072.1] or COBRAProtein237 [WP_065103017.1] or COBRAProtein852 [WP_017111355.1]
   Note: Included by getKEGGModelForOrganism (using HMMs)

36. adenosine:phosphate alpha-D-ribosyltransferase
   Orthophosphate + Adenosine <=> Adenine + alpha-D-Ribose 1-phosphate  (unknownCompartment1)
   Genes: COBRAProtein236 [WP_004732072.1] or COBRAProtein237 [WP_065103017.1] or COBRAProtein803 [WP_102299601.1] or COBRAProtein852 [WP_017111355.1]
   Note: Included by getKEGGModelForOrganism (using HMMs)

37. Adenine aminohydrolase
   H2O + Adenine <=> Ammonia + Hypoxanthine  (unknownCompartment1)
   Genes: COBRAProtein438 [WP_102294544.1] or COBRAProtein439 [WP_102296473.1]
   Note: Included by getKEGGModelForOrganism (using HMMs)

38. inosine:phosphate alpha-D-ribosyltransferase
   Orthophosphate + Inosine <=> Hypoxanthine + alpha-D-Ribose 1-phosphate  (unknownCompartment1)
   Genes: COBRAProtein236 [WP_004732072.1] or COBRAProtein237 [WP_065103017.1] or COBRAProtein803 [WP_102299601.1] or COBRAProtein852 [WP_017111355.1]
   Note: Included by getKEGGModelForOrganism (using HMMs)

39. Deoxyinosine:orthophosphate ribosyltransferase
   Orthophosphate + Deoxyinosine <=> Hypoxanthine + 2-Deoxy-D-ribose 1-phosphate  (unknownCompartment1)
   Genes: COBRAProtein236 [WP_004732072.1] or COBRAProtein237 [WP_065103017.1]
   Note: Included by getKEGGModelForOrganism (using HMMs)

40. Deoxyguanosine:orthophosphate ribosyltransferase
   Orthophosphate + Deoxyguanosine <=> Guanine + 2-Deoxy-D-ribose 1-phosphate  (unknownCompartment1)
   Genes: COBRAProtein236 [WP_004732072.1] or COBRAProtein237 [WP_065103017.1]
   Note: Included by getKEGGModelForOrganism (using HMMs)

41. guanosine:phosphate alpha-D-ribosyltransferase
   Orthophosphate + Guanosine <=> Guanine + alpha-D-Ribose 1-phosphate  (unknownCompartment1)
   Genes: COBRAProtein236 [WP_004732072.1] or COBRAProtein237 [WP_065103017.1] or COBRAProtein803 [WP_102299601.1] or COBRAProtein852 [WP_017111355.1]
   Note: Included by getKEGGModelForOrganism (using HMMs)

42. Deoxyadenosine:orthophosphate ribosyltransferase
   Orthophosphate + Deoxyadenosine <=> Adenine + 2-Deoxy-D-ribose 1-phosphate  (unknownCompartment1)
   Genes: COBRAProtein236 [WP_004732072.1] or COBRAProtein237 [WP_065103017.1]
   Note: Included by getKEGGModelForOrganism (using HMMs)

43. 10-Formyltetrahydrofolate:5'-phosphoribosyl-5-amino-4-imidazolecarboxamide formyltransferase
   10-Formyltetrahydrofolate + 1-(5'-Phosphoribosyl)-5-amino-4-imidazolecarboxamide <=> Tetrahydrofolate + 1-(5'-Phosphoribosyl)-5-formamido-4-imidazolecarboxamide  (unknownCompartment1)
   Genes: COBRAProtein181 [WP_076668723.1]
   Note: Included by getKEGGModelForOrganism (using HMMs)

44. 10-formyltetrahydrofolate:5'-phosphoribosylglycinamide formyltransferase
   10-Formyltetrahydrofolate + 5'-Phosphoribosylglycinamide <=> Tetrahydrofolate + 5'-Phosphoribosyl-N-formylglycinamide  (unknownCompartment1)
   Genes: COBRAProtein181 [WP_076668723.1] or COBRAProtein416 [WP_102297105.1] or COBRAProtein638 [WP_017108605.1]
   Note: Included by getKEGGModelForOrganism (using HMMs)

45. IMP 1,2-hydrolase (decyclizing)
   H2O + IMP <=> 1-(5'-Phosphoribosyl)-5-formamido-4-imidazolecarboxamide  (unknownCompartment1)
   Genes: COBRAProtein181 [WP_076668723.1]
   Note: Included by getKEGGModelForOrganism (using HMMs)

46. ATP:GMP phosphotransferase
   ATP + GMP <=> ADP + GDP  (unknownCompartment1)
   Genes: COBRAProtein328 [WP_017109197.1]
   Note: Included by getKEGGModelForOrganism (using HMMs)

47. GTP diphosphohydrolase (diphosphate-forming);
   H2O + GTP <=> Diphosphate + GMP  (unknownCompartment1)
   Genes: COBRAProtein793 [WP_102299448.1]
   Note: Included by getKEGGModelForOrganism (using HMMs)

48. inosine-5'-phosphate:NADP+ oxidoreductase (aminating);
   NADP+ + Ammonia + IMP <=> NADPH + H+ + GMP  (unknownCompartment1)
   Genes: COBRAProtein62 [WP_009844818.1]
   Note: Included by getKEGGModelForOrganism (using HMMs)

49. guanosine 5'-monophosphate phosphohydrolase
   H2O + GMP <=> Orthophosphate + Guanosine  (unknownCompartment1)
   Genes: COBRAProtein381 [WP_102295860.1] or COBRAProtein382 [WP_029223451.1] or COBRAProtein775 [WP_102299444.1]
   Note: Included by getKEGGModelForOrganism (using HMMs)

50. ATP:guanosine 5'-phosphotransferase
   ATP + Guanosine <=> ADP + GMP  (unknownCompartment1)
   Genes: COBRAProtein313 [WP_017109925.1] or COBRAProtein314 [WP_017111958.1]
   Note: Included by getKEGGModelForOrganism (using HMMs)

51. Xanthosine-5'-phosphate:ammonia ligase (AMP-forming)
   ATP + Ammonia + Xanthosine 5'-phosphate <=> Diphosphate + AMP + GMP  (unknownCompartment1)
   Genes: COBRAProtein639 [WP_017106473.1]
   Note: Included by getKEGGModelForOrganism (using HMMs)

52. guanosine 3'-phosphate phosphohydrolase
   H2O + Guanosine 3'-phosphate <=> Orthophosphate + Guanosine  (unknownCompartment1)
   Genes: COBRAProtein381 [WP_102295860.1] or COBRAProtein775 [WP_102299444.1]
   Note: Included by getKEGGModelForOrganism (using HMMs)

53. adenosine 5'-monophosphate phosphohydrolase
   H2O + AMP <=> Orthophosphate + Adenosine  (unknownCompartment1)
   Genes: COBRAProtein381 [WP_102295860.1] or COBRAProtein382 [WP_029223451.1] or COBRAProtein775 [WP_102299444.1]
   Note: Included by getKEGGModelForOrganism (using HMMs)

54. Adenosine aminohydrolase
   H2O + Adenosine <=> Ammonia + Inosine  (unknownCompartment1)
   Genes: COBRAProtein437 [WP_065111595.1] or COBRAProtein438 [WP_102294544.1] or COBRAProtein439 [WP_102296473.1] or COBRAProtein803 [WP_102299601.1]
   Note: Included by getKEGGModelForOrganism (using HMMs)

55. inosine 5'-monophosphate phosphohydrolase
   H2O + IMP <=> Orthophosphate + Inosine  (unknownCompartment1)
   Genes: COBRAProtein381 [WP_102295860.1] or COBRAProtein382 [WP_029223451.1] or COBRAProtein775 [WP_102299444.1]
   Note: Included by getKEGGModelForOrganism (using HMMs)

56. ATP:inosine 5'-phosphotransferase
   ATP + Inosine <=> ADP + IMP  (unknownCompartment1)
   Genes: COBRAProtein313 [WP_017109925.1] or COBRAProtein314 [WP_017111958.1]
   Note: Included by getKEGGModelForOrganism (using HMMs)

57. Inosine 5'-triphosphate pyrophosphohydrolase
   H2O + ITP <=> Diphosphate + IMP  (unknownCompartment1)
   Genes: COBRAProtein452 [WP_102299493.1]
   Note: Included by getKEGGModelForOrganism (using HMMs)

58. IMP:NAD+ oxidoreductase
   H2O + NAD+ + IMP <=> NADH + H+ + Xanthosine 5'-phosphate  (unknownCompartment1)
   Genes: COBRAProtein61 [WP_004735127.1]
   Note: Included by getKEGGModelForOrganism (using HMMs)

59. xanthosine 5'-phosphate phosphohydrolase
   H2O + Xanthosine 5'-phosphate <=> Orthophosphate + Xanthosine  (unknownCompartment1)
   Genes: COBRAProtein381 [WP_102295860.1] or COBRAProtein382 [WP_029223451.1] or COBRAProtein775 [WP_102299444.1]
   Note: Included by getKEGGModelForOrganism (using HMMs)

60. XTP pyrophosphohydrolase;
   H2O + XTP <=> Diphosphate + Xanthosine 5'-phosphate  (unknownCompartment1)
   Genes: COBRAProtein452 [WP_102299493.1]
   Note: Included by getKEGGModelForOrganism (using HMMs)

61. IMP:L-aspartate ligase (GDP-forming)
   GTP + L-Aspartate + IMP <=> Orthophosphate + GDP + N6-(1,2-Dicarboxyethyl)-AMP  (unknownCompartment1)
   Genes: COBRAProtein634 [WP_017078237.1]
   Note: Included by getKEGGModelForOrganism (using HMMs)

62. adenosine 3'-phosphate phosphohydrolase
   H2O + 3'-AMP <=> Orthophosphate + Adenosine  (unknownCompartment1)
   Genes: COBRAProtein381 [WP_102295860.1] or COBRAProtein775 [WP_102299444.1]
   Note: Included by getKEGGModelForOrganism (using HMMs)

63. ATP:GDP phosphotransferase
   ATP + GDP <=> ADP + GTP  (unknownCompartment1)
   Genes: COBRAProtein327 [WP_102297413.1]
   Note: Included by getKEGGModelForOrganism (using HMMs)

64. ATP:GTP 3'-diphosphotransferase
   ATP + GTP <=> AMP + Guanosine 3'-diphosphate 5'-triphosphate  (unknownCompartment1)
   Genes: COBRAProtein334 [WP_029223233.1] or COBRAProtein335 [WP_017104991.1]
   Note: Included by getKEGGModelForOrganism (using HMMs)

65. guanosine 3'-diphosphate 5'-triphosphate 5'-phosphohydrolase
   H2O + Guanosine 3'-diphosphate 5'-triphosphate <=> Orthophosphate + Guanosine 3',5'-bis(diphosphate)  (unknownCompartment1)
   Genes: COBRAProtein453 [WP_102300013.1] or COBRAProtein454 [WP_102291277.1]
   Note: Included by getKEGGModelForOrganism (using HMMs)

66. guanosine-3',5'-bis(diphosphate) 3'-diphosphohydrolase
   H2O + Guanosine 3',5'-bis(diphosphate) <=> Diphosphate + GDP  (unknownCompartment1)
   Genes: COBRAProtein334 [WP_029223233.1] or COBRAProtein335 [WP_017104991.1]
   Note: Included by getKEGGModelForOrganism (using HMMs)

67. GTP:pyruvate 2-O-phosphotransferase
   Pyruvate + GTP <=> GDP + Phosphoenolpyruvate  (unknownCompartment1)
   Genes: COBRAProtein306 [WP_017104457.1] or COBRAProtein307 [WP_065111026.1]
   Note: Included by getKEGGModelForOrganism (using HMMs)

68. dATP:pyruvate 2-O-phosphotransferase
   Pyruvate + dATP <=> Phosphoenolpyruvate + dADP  (unknownCompartment1)
   Genes: COBRAProtein306 [WP_017104457.1] or COBRAProtein307 [WP_065111026.1]
   Note: Included by getKEGGModelForOrganism (using HMMs)

69. dGTP:pyruvate 2-O-phosphotransferase
   Pyruvate + dGTP <=> Phosphoenolpyruvate + dGDP  (unknownCompartment1)
   Genes: COBRAProtein306 [WP_017104457.1] or COBRAProtein307 [WP_065111026.1]
   Note: Included by getKEGGModelForOrganism (using HMMs)

70. ATP:dGDP phosphotransferase
   ATP + dGDP <=> ADP + dGTP  (unknownCompartment1)
   Genes: COBRAProtein327 [WP_102297413.1]
   Note: Included by getKEGGModelForOrganism (using HMMs)

71. dGTP triphosphohydrolase
   H2O + dGTP <=> Deoxyguanosine + Triphosphate  (unknownCompartment1)
   Genes: COBRAProtein387 [WP_102296031.1]
   Note: Included by getKEGGModelForOrganism (using HMMs)

72. 2'-deoxyguanosine 5'-monophosphate phosphohydrolase
   H2O + dGMP <=> Orthophosphate + Deoxyguanosine  (unknownCompartment1)
   Genes: COBRAProtein381 [WP_102295860.1] or COBRAProtein382 [WP_029223451.1] or COBRAProtein775 [WP_102299444.1] or COBRAProtein845 [WP_102336587.1]
   Note: Included by getKEGGModelForOrganism (using HMMs)

73. 2'-deoxyguanosine 5'-diphosphate:oxidized-thioredoxin 2'-oxidoreductase
   H2O + Thioredoxin disulfide + dGDP <=> GDP + Thioredoxin  (unknownCompartment1)
   Genes: COBRAProtein169 [WP_017110974.1] or COBRAProtein170 [WP_004733365.1]
   Note: Included by getKEGGModelForOrganism (using HMMs)

74. 2'-deoxyadenosine 5'-diphosphate:oxidized-thioredoxin 2'-oxidoreductase
   H2O + dADP + Thioredoxin disulfide <=> ADP + Thioredoxin  (unknownCompartment1)
   Genes: COBRAProtein169 [WP_017110974.1] or COBRAProtein170 [WP_004733365.1]
   Note: Included by getKEGGModelForOrganism (using HMMs)

75. ATP:dGMP phosphotransferase
   ATP + dGMP <=> ADP + dGDP  (unknownCompartment1)
   Genes: COBRAProtein328 [WP_017109197.1]
   Note: Included by getKEGGModelForOrganism (using HMMs)

76. ATP:dADP phosphotransferase
   ATP + dADP <=> ADP + dATP  (unknownCompartment1)
   Genes: COBRAProtein327 [WP_102297413.1]
   Note: Included by getKEGGModelForOrganism (using HMMs)

77. ATP:dAMP phosphotransferase
   ATP + dAMP <=> ADP + dADP  (unknownCompartment1)
   Genes: COBRAProtein326 [WP_009847341.1]
   Note: Included by getKEGGModelForOrganism (using HMMs)

78. GTP diphosphate-lyase (cyclizing; 3',5'-cyclic-GMP-forming)
   GTP <=> Diphosphate + 3',5'-Cyclic GMP  (unknownCompartment1)
   Genes: COBRAProtein804 [WP_102294787.1]
   Note: Included by getKEGGModelForOrganism (using HMMs)

79. ATP:sulfate adenylyltransferase
   ATP + Sulfate <=> Diphosphate + Adenylyl sulfate  (unknownCompartment1)
   Genes: COBRAProtein301 [WP_065584313.1] or COBRAProtein336 [WP_004735272.1]
   Note: Included by getKEGGModelForOrganism (using HMMs)

80. ATP:adenylylsulfate 3'-phosphotransferase
   ATP + Adenylyl sulfate <=> ADP + 3'-Phosphoadenylyl sulfate  (unknownCompartment1)
   Genes: COBRAProtein301 [WP_065584313.1] or COBRAProtein336 [WP_004735272.1]
   Note: Included by getKEGGModelForOrganism (using HMMs)

81. 2'-deoxyadenosine 5'-monophosphate phosphohydrolase
   H2O + dAMP <=> Orthophosphate + Deoxyadenosine  (unknownCompartment1)
   Genes: COBRAProtein381 [WP_102295860.1] or COBRAProtein382 [WP_029223451.1] or COBRAProtein775 [WP_102299444.1] or COBRAProtein845 [WP_102336587.1]
   Note: Included by getKEGGModelForOrganism (using HMMs)

82. deoxyadenosine aminohydrolase
   H2O + Deoxyadenosine <=> Ammonia + Deoxyinosine  (unknownCompartment1)
   Genes: COBRAProtein437 [WP_065111595.1] or COBRAProtein438 [WP_102294544.1] or COBRAProtein439 [WP_102296473.1]
   Note: Included by getKEGGModelForOrganism (using HMMs)

83. ATP:dIDP phosphotransferase
   ATP + dIDP <=> ADP + dITP  (unknownCompartment1)
   Genes: COBRAProtein327 [WP_102297413.1]
   Note: Included by getKEGGModelForOrganism (using HMMs)

84. 2'-deoxyinosine-5'-triphosphate pyrophosphohydrolase;
   H2O + dITP => Diphosphate + 2'-Deoxyinosine 5'-phosphate  (unknownCompartment1)
   Genes: COBRAProtein452 [WP_102299493.1]
   Note: Included by getKEGGModelForOrganism (using HMMs)

85. 2',3'-Cyclic AMP 3'-nucleotidohydrolase
   H2O + 2',3'-Cyclic AMP <=> 3'-AMP  (unknownCompartment1)
   Genes: COBRAProtein381 [WP_102295860.1]
   Note: Included by getKEGGModelForOrganism (using HMMs)

86. 5-Phospho-D-ribosylamine:glycine ligase (ADP-forming)
   ATP + Glycine + 5-Phosphoribosylamine <=> ADP + Orthophosphate + 5'-Phosphoribosylglycinamide  (unknownCompartment1)
   Genes: COBRAProtein638 [WP_017108605.1]
   Note: Included by getKEGGModelForOrganism (using HMMs)

87. 2',3'-Cyclic GMP 3'-nucleotidohydrolase
   H2O + 2',3'-Cyclic GMP <=> Guanosine 3'-phosphate  (unknownCompartment1)
   Genes: COBRAProtein381 [WP_102295860.1]
   Note: Included by getKEGGModelForOrganism (using HMMs)

88. ITP phosphohydrolase
   H2O + ITP <=> Orthophosphate + IDP  (unknownCompartment1)
   Genes: COBRAProtein455 [WP_102299605.1]
   Note: Included by getKEGGModelForOrganism (using HMMs)

89. ATP:IDP phosphotransferase
   ATP + IDP <=> ADP + ITP  (unknownCompartment1)
   Genes: COBRAProtein327 [WP_102297413.1]
   Note: Included by getKEGGModelForOrganism (using HMMs)

Genes: COBRAProtein793, COBRAProtein804, COBRAProtein326, COBRAProtein412, COBRAProtein413, COBRAProtein414, COBRAProtein319, COBRAProtein320, COBRAProtein819, COBRAProtein381, COBRAProtein382, COBRAProtein775, COBRAProtein238, COBRAProtein764, COBRAProtein327, COBRAProtein328, COBRAProtein334, COBRAProtein335, COBRAProtein306, COBRAProtein307, COBRAProtein301, COBRAProtein336, COBRAProtein455, COBRAProtein452, COBRAProtein432, COBRAProtein449, COBRAProtein450, COBRAProtein451, COBRAProtein242, COBRAProtein548, COBRAProtein181, COBRAProtein61, COBRAProtein313, COBRAProtein314, COBRAProtein239, COBRAProtein62, COBRAProtein634, COBRAProtein248, COBRAProtein639, COBRAProtein438, COBRAProtein439, COBRAProtein437, COBRAProtein803, COBRAProtein236, COBRAProtein237, COBRAProtein852, COBRAProtein434, COBRAProtein60, COBRAProtein755, COBRAProtein387, COBRAProtein845, COBRAProtein169, COBRAProtein170, COBRAProtein428, COBRAProtein904, COBRAProtein57, COBRAProtein411, COBRAProtein453, COBRAProtein454, COBRAProtein638, COBRAProtein416, COBRAProtein640, COBRAProtein628, COBRAProtein824, COBRAProtein884, COBRAProtein464, COBRAProtein463, COBRAProtein162

Subsystem: Purine metabolism